Nucleotide Salvage Pathway in an organism or community that the file does not name
Subsystem of 790 (emmaatlls/git_repository_emma), a genome-scale metabolic model of an organism or community that the file does not name. It holds 93 reactions and 102 genes.
The model file names no subsystems; reactions are grouped by the subsystem or pathway that their identifiers have in BiGG, VMH, KEGG or MetaCyc, so a group may be only a fragment of its pathway.

- AMP + ATP <-> 2 ADP in the cytosol. Adenylate kinase (EC 2.7.4.3), encoded by COMOFD_00462. Rhea 12973, 12974; KEGG R00127; MetaNetX MNXR95450.
- AMP + GTP <-> ADP + GDP in the cytosol. Adentylate kinase (GTP) (EC 2.7.4.10, 2.7.4.4), encoded by COMOFD_00462. Rhea 29863, 29864; MetaNetX MNXR95452.
- ATP -> CAMP + Diphosphate in the cytosol. Adenylate cyclase (EC 4.6.1.1), encoded by COMOFD_02446 or COMOFD_05340. Rhea 15389, 15390; KEGG R00089; MetaNetX MNXR95444.
- CAMP + H2O -> AMP + H+ in the cytosol. 3',5'-cyclic-nucleotide phosphodiesterase (EC 3.1.4.17, 3.1.4.53), encoded by COMOFD_02071 or COMOFD_03023 or COMOFD_06189. Rhea 25277, 25278; KEGG R00191; MetaNetX MNXR95886.
- ADPribose + H2O -> AMP + 2 H+ + Alpha-D-Ribose 5-phosphate in the cytosol. ADPribose diphosphatase (EC 3.6.1.13), encoded by COMOFD_01648 or COMOFD_01672 or COMOFD_03535 or COMOFD_05897 or COMOFD_06187. MetaNetX MNXR95480.
- AMP + H2O -> Adenine + Alpha-D-Ribose 5-phosphate in the cytosol. AMP nucleosidase (EC 3.2.2.4), encoded by COMOFD_04797. MetaNetX MNXR95827.
- Adenine + H2O + H+ -> Hypoxanthine + Ammonium in the cytosol. Adenine deaminase (EC 3.5.4.2), encoded by COMOFD_03333 or COMOFD_06366. Rhea 23688, 23689; KEGG R01244; MetaNetX MNXR95443.
- H2O + Hypoxanthine + NAD+ -> H+ + NADH + Xanthine in the cytosol. Hypoxanthine dehydrogenase (EC 1.17.1.4), encoded by COMOFD_01458 or COMOFD_01459 or COMOFD_04068 or (COMOFD_01270 and COMOFD_01271) or (COMOFD_01458 and COMOFD_01459). Rhea 24670, 24671; KEGG R01768; MetaNetX MNXR100747.
- H2O + NAD+ + Xanthine -> H+ + NADH + Urate in the cytosol. Xanthine dehydrogenase (EC 1.17.1.4), encoded by COMOFD_01459 or COMOFD_04068 or (COMOFD_01270 and COMOFD_01271) or (COMOFD_01458 and COMOFD_01459). Rhea 16669, 16670; KEGG R02103; MetaNetX MNXR105225.
- 5-Phospho-alpha-D-ribose 1-diphosphate + Xanthine -> Diphosphate + Xanthosine 5'-phosphate in the cytosol. Xanthine phosphoribosyltransferase (EC 2.4.2.22, 2.4.2.8), encoded by COMOFD_03653 or COMOFD_04584 or COMOFD_05471. Rhea 10800, 10801; KEGG R02142; MetaNetX MNXR105243.
- H2O + Xanthosine 5'-phosphate -> Phosphate + Xanthosine in the cytosol. 5'-nucleotidase (XMP) (EC 3.1.3.5), encoded by COMOFD_00524. Rhea 28530, 28531; KEGG R02719; MetaNetX MNXR102029.
- H2O + Xanthosine -> D-Ribose + Xanthine in the cytosol. Xanthosine hydrolase (EC 3.2.2.1), encoded by COMOFD_01492. Rhea 27994, 27995; KEGG R02143; MetaNetX MNXR105245.
- Hypoxanthine + 5-Phospho-alpha-D-ribose 1-diphosphate -> IMP + Diphosphate in the cytosol. Hypoxanthine phosphoribosyltransferase (Hypoxanthine) (EC 2.4.2.8), encoded by COMOFD_04584. Rhea 17973, 17974; KEGG R01132; MetaNetX MNXR100752.
- H2O + IMP -> Inosine + Phosphate in the cytosol. 5'-nucleotidase (IMP) (EC 3.1.3.5, 3.1.3.99), encoded by COMOFD_00524 or COMOFD_05896. Rhea 27718, 27719; KEGG R01126; MetaNetX MNXR102030.
- H2O + Inosine -> Hypoxanthine + D-Ribose in the cytosol. Inosine hydrolase (EC 3.2.2.1, 3.2.2.2, 3.2.2.8), encoded by COMOFD_01492. Rhea 16657, 16658; KEGG R01770; MetaNetX MNXR100844.
- Adenine + 5-Phospho-alpha-D-ribose 1-diphosphate -> AMP + Diphosphate in the cytosol. Adenine phosphoribosyltransferase (EC 2.4.2.7, 2.4.2.8), encoded by COMOFD_01284. Rhea 16609, 16610; KEGG R00190; MetaNetX MNXR95482.
- Adenosine + Phosphate <-> Adenine + Alpha-D-Ribose 1-phosphate in the cytosol. Purine-nucleoside phosphorylase (Adenosine) (EC 2.4.2.1), encoded by COMOFD_05245. Rhea 27642, 27643; KEGG R01561; MetaNetX MNXR103343.
- Deoxyadenosine + Phosphate <-> 2-Deoxy-D-ribose 1-phosphate + Adenine in the cytosol. Purine-nucleoside phosphorylase (Deoxyadenosine) (EC 2.4.2.1), no gene assigned. Rhea 27742, 27743; KEGG R02557; MetaNetX MNXR103344.
- Phosphate + Thymidine <-> 2-Deoxy-D-ribose 1-phosphate + Thymine in the cytosol. Thymidine phosphorylase (EC 2.4.2.2, 2.4.2.4), no gene assigned. Rhea 16037, 16038; KEGG R01570; MetaNetX MNXR104887.
- 2 ATP + H+ -> P1,P4-Bis(5'-adenosyl) tetraphosphate + Diphosphate in the cytosol. Ap4A synthetase (EC 2.7.7), encoded by COMOFD_00452 or COMOFD_03626. Rhea 34935, 34936; MetaNetX MNXR95858.
- P1,P4-Bis(5'-adenosyl) tetraphosphate + H2O -> 2 ADP + 2 H+ in the cytosol. Ap4A hydrolase (EC 3.6.1.41), encoded by COMOFD_04993. Rhea 24252, 24253; KEGG R00125; MetaNetX MNXR95856.
- ATP + H2O + H+ -> ITP + Ammonium in the cytosol. ATP amine hydrolysis (spontaneous) (EC 3.5.4.17, 3.5.4.18), spontaneous (no gene). Rhea 13037, 13038; KEGG R00088; MetaNetX MNXR96130.
- AMP + ITP <-> ADP + IDP in the cytosol. Adentylate kinase (ITP), encoded by COMOFD_00462. Rhea 29867, 29868; MetaNetX MNXR95453.
- H2O + ITP -> H+ + IDP + Phosphate in the cytosol. Nucleoside-triphosphatase (ITP) (EC 3.6.1.5), encoded by COMOFD_06207. Rhea 28330, 28331; KEGG R00719; MetaNetX MNXR100892.
- H2O + ITP -> H+ + IMP + Diphosphate in the cytosol. Nucleoside triphosphate pyrophosphorylase (itp) (EC 3.6.1.-, 3.6.1.8, 3.6.1.9), encoded by COMOFD_05182. Rhea 29399, 29400; KEGG R00720; MetaNetX MNXR102056.
- Cytosine + H2O + H+ -> Ammonium + Uracil in the cytosol. Cytosine deaminase (EC 3.5.4.1), encoded by COMOFD_00387 or COMOFD_02120 or COMOFD_03610. Rhea 20605, 20606; KEGG R00974; MetaNetX MNXR96927.
- 5-Phospho-alpha-D-ribose 1-diphosphate + Uracil -> Diphosphate + UMP in the cytosol. Uracil phosphoribosyltransferase (EC 2.4.2.9), encoded by COMOFD_04585 or COMOFD_05169. Rhea 13017, 13018; KEGG R00966; MetaNetX MNXR105142.
- H2O + UMP -> Phosphate + Uridine in the cytosol. 5'-nucleotidase (UMP) (EC 3.1.3.5), encoded by COMOFD_00524. Rhea 29359, 29360; KEGG R00963; MetaNetX MNXR102032.
- ATP + UMP <-> ADP + UDP in the cytosol. UMP kinase (EC 2.7.4.14, 2.7.4.22, 2.7.4.4), encoded by COMOFD_00498 or COMOFD_03991. Rhea 24400, 24401; KEGG R00158; MetaNetX MNXR105118.
- ATP + CMP <-> ADP + CDP in the cytosol. Cytidylate kinase (CMP) (EC 2.7.4.14, 2.7.4.25), encoded by COMOFD_03991. Rhea 11600, 11601; KEGG R00512; MetaNetX MNXR97047.
- CDP + H2O -> CMP + H+ + Phosphate in the cytosol. CDP phosphohydrolase (EC 3.6.1.5, 3.6.1.6), encoded by COMOFD_06012. KEGG R00514; MetaNetX MNXR96559.
- ATP + CDP <-> ADP + CTP in the cytosol. Nucleoside-diphosphate kinase (ATP:CDP) (EC 2.7.4.6), encoded by COMOFD_00341 or COMOFD_00462. Rhea 25237, 25238; KEGG R00570; MetaNetX MNXR101936.
- CTP + H2O -> CDP + H+ + Phosphate in the cytosol. Nucleoside-triphosphatase (CTP) (EC 3.6.1.15, 3.6.1.5), encoded by COMOFD_05499 or COMOFD_06207. Rhea 29387, 29388; KEGG R00569; MetaNetX MNXR102045.
- CDP + Reduced thioredoxin -> DCDP + H2O + Oxidized thioredoxin in the cytosol. Ribonucleoside-diphosphate reductase (CDP) (EC 1.17.4.1), encoded by COMOFD_03766 or COMOFD_04146 or (COMOFD_04164 and COMOFD_04210 and COMOFD_04878) or (COMOFD_04164 and COMOFD_04210 and COMOFD_05309) or (COMOFD_04164 and COMOFD_04210 and COMOFD_06137). KEGG R02024; MetaNetX MNXR104064.
- ATP + DCMP <-> ADP + DCDP in the cytosol. Cytidylate kinase (dCMP) (EC 2.7.4.13, 2.7.4.14, 2.7.4.25), encoded by COMOFD_03991. Rhea 25094, 25095; KEGG R01665; MetaNetX MNXR97053.
- ATP + DCDP <-> ADP + DCTP in the cytosol. Nucleoside-diphosphate kinase (ATP:dCDP) (EC 2.7.4.6), encoded by COMOFD_00341 or COMOFD_00462. Rhea 27678, 27679; KEGG R02326; MetaNetX MNXR101939.
- DCTP + H2O + H+ -> DUTP + Ammonium in the cytosol. DCTP deaminase (EC 3.5.4.13), encoded by COMOFD_00562. Rhea 22680, 22681; KEGG R02325; MetaNetX MNXR97201.
- DUTP + H2O -> DUMP + H+ + Diphosphate in the cytosol. DUTP diphosphatase (EC 3.6.1.-, 3.6.1.23, 3.6.1.9), encoded by COMOFD_01648 or COMOFD_05492. Rhea 10248, 10249; KEGG R02100; MetaNetX MNXR97822.
- DUMP + H2O -> Deoxyuridine + Phosphate in the cytosol. 5'-nucleotidase (dUMP) (EC 3.1.3.5, 3.1.3.89), encoded by COMOFD_00524. Rhea 29355, 29356; KEGG R02102; MetaNetX MNXR102028.
- DUMP + 5,10-Methylenetetrahydrofolate -> 7,8-Dihydrofolate + DTMP in the cytosol. Thymidylate synthase (EC 2.1.1.45), encoded by COMOFD_05228. Rhea 12104, 12105; KEGG R02101; MetaNetX MNXR104889.
- ATP + DTMP <-> ADP + DTDP in the cytosol. DTMP kinase (EC 2.7.4.12, 2.7.4.13, 2.7.4.9), encoded by COMOFD_04052. Rhea 13517, 13518; KEGG R02094; MetaNetX MNXR97804.
- ATP + DTDP <-> ADP + DTTP in the cytosol. Nucleoside-diphosphate kinase (ATP:dTDP) (EC 2.7.4.6), encoded by COMOFD_00341 or COMOFD_00462. Rhea 27682, 27683; KEGG R02093; MetaNetX MNXR101937.
- DTTP + H2O -> DTMP + H+ + Diphosphate in the cytosol. Nucleoside triphosphate pyrophosphorylase (dttp) (EC 3.6.1.19, 3.6.1.9), encoded by COMOFD_00158 or COMOFD_01648 or COMOFD_04136 or COMOFD_06330. Rhea 28534, 28535; KEGG R11323; MetaNetX MNXR97809.
- DTMP + H2O -> Phosphate + Thymidine in the cytosol. 5'-nucleotidase (dTMP) (EC 3.1.3.35, 3.1.3.5, 3.1.3.89), encoded by COMOFD_00524. Rhea 11080, 11081; KEGG R01569; MetaNetX MNXR102035.
- ATP + DUMP <-> ADP + DUDP in the cytosol. Uridylate kinase (dUMP) (EC 2.7.4.13, 2.7.4.4, 2.7.4.9), encoded by COMOFD_00498. Rhea 30655, 30656; KEGG R02098; MetaNetX MNXR105160.
- ATP + DUDP <-> ADP + DUTP in the cytosol. Nucleoside-diphosphate kinase (ATP:dUDP) (EC 2.7.4.6), encoded by COMOFD_00341 or COMOFD_00462. Rhea 28582, 28583; KEGG R02331; MetaNetX MNXR101938.
- DCTP + H2O -> DCMP + H+ + Diphosphate in the cytosol. Nucleoside triphosphate pyrophosphorylase (dctp) (EC 3.6.1.12, 3.6.1.65, 3.6.1.9), encoded by COMOFD_00418 or COMOFD_01648 or COMOFD_01672 or COMOFD_04136 or COMOFD_06330. Rhea 22636, 22637; KEGG R01668; MetaNetX MNXR97203.
- DCMP + H2O -> Deoxycytidine + Phosphate in the cytosol. 5'-nucleotidase (dCMP) (EC 3.1.3.5, 3.1.3.89), encoded by COMOFD_00524. Rhea 29363, 29364; KEGG R01664; MetaNetX MNXR102033.
- CDP + Glutaredoxin (reduced) -> DCDP + Glutaredoxin (oxidized) + H2O in the cytosol. Ribonucleoside-diphosphate reductase (CDP) (glutaredoxin), encoded by COMOFD_04435. MetaNetX MNXR104065.
- CTP + H2O -> CMP + H+ + Diphosphate in the cytosol. Nucleoside triphosphate pyrophosphorylase (ctp) (EC 3.6.1.65, 3.6.1.8, 3.6.1.9), encoded by COMOFD_00418 or COMOFD_01672 or COMOFD_04136. Rhea 27762, 27763; KEGG R00515; MetaNetX MNXR102053.
- 2 GTP -> Cyclic diguanosine monophosphate + 2 Diphosphate in the cytosol. Diguanylate cyclase, encoded by COMOFD_00576 or COMOFD_00691 or COMOFD_00921 or COMOFD_01390 or COMOFD_01712 or COMOFD_02264 or COMOFD_02927 or COMOFD_03064 or COMOFD_03676 or COMOFD_04002 or COMOFD_04452 or COMOFD_04735 or COMOFD_05030 or COMOFD_05558 or COMOFD_06321. MetaNetX MNXR97353.
- GTP + H2O + H+ -> Ammonium + XTP in the cytosol. GTP amine hydrolysis (spontaneous), spontaneous (no gene). MetaNetX MNXR100459.
- H2O + XTP -> H+ + Diphosphate + Xanthosine 5'-phosphate in the cytosol. Nucleoside triphosphate pyrophosphorylase (xtp) (EC 3.6.1.-, 3.6.1.66), encoded by COMOFD_05182. Rhea 28610, 28611; KEGG R02720; MetaNetX MNXR102051.
- GTP -> 3',5'-Cyclic GMP + Diphosphate in the cytosol. Guanylate cyclase (EC 4.6.1.1, 4.6.1.2), encoded by COMOFD_00010 or COMOFD_00450 or COMOFD_02212 or COMOFD_05695 or COMOFD_05736 or COMOFD_05815. Rhea 13665, 13666; KEGG R00434; MetaNetX MNXR100463.
- 3',5'-Cyclic GMP + H2O -> GMP + H+ in the cytosol. 3',5'-cyclic-nucleotide phosphodiesterase (EC 3.1.4.17, 3.1.4.35), encoded by COMOFD_00606 or COMOFD_02757 or COMOFD_03023 or COMOFD_04004 or COMOFD_04401. Rhea 16957, 16958; KEGG R01234; MetaNetX MNXR100078.
- ATP + GMP <-> ADP + GDP in the cytosol. Guanylate kinase (GMP:ATP) (EC 2.7.4.8), encoded by COMOFD_05501. Rhea 20780, 20781; KEGG R00332; MetaNetX MNXR100144.
- GMP + H2O -> Guanosine + Phosphate in the cytosol. 5'-nucleotidase (GMP) (EC 3.1.3.5), encoded by COMOFD_00524 or COMOFD_05896. Rhea 27714, 27715; KEGG R01227; MetaNetX MNXR100381.
- Guanine + H2O + H+ -> Ammonium + Xanthine in the cytosol. Guanine deaminase (EC 3.5.4.3), encoded by COMOFD_01268 or COMOFD_03085. Rhea 14665, 14666; KEGG R01676; MetaNetX MNXR100464.
- Guanine + 5-Phospho-alpha-D-ribose 1-diphosphate -> GMP + Diphosphate in the cytosol. Guanine phosphoribosyltransferase (EC 2.4.2.22, 2.4.2.7, 2.4.2.8), encoded by COMOFD_04584. Rhea 25424, 25425; KEGG R01229; MetaNetX MNXR100409.
- 5-Phosphoguanylyl(3->5)guanosine + H2O -> 2 GMP + H+ in the cytosol. Linear diguanylate phosphodiesterase, no gene assigned. MetaNetX MNXR101036.
- GDP + H2O -> GMP + H+ + Phosphate in the cytosol. Nucleoside diphosphatase  GDP (EC 3.6.1.42, 3.6.1.5, 3.6.1.6), encoded by COMOFD_03370 or COMOFD_06012. Rhea 22156, 22157; KEGG R00328; MetaNetX MNXR101928.
- H2O + UDP -> H+ + Phosphate + UMP in the cytosol. Nucleoside diphosphatase  UDP (EC 3.1.3.2, 3.6.1.5, 3.6.1.6, 3.6.1.9), encoded by COMOFD_06012. KEGG R00155; MetaNetX MNXR101931.
- ATP + GDP <-> ADP + GTP in the cytosol. Nucleoside-diphosphate kinase (ATP:GDP) (EC 2.7.4.6), encoded by COMOFD_00341 or COMOFD_00462. Rhea 27686, 27687; KEGG R00330; MetaNetX MNXR96119.
- ATP + UDP <-> ADP + UTP in the cytosol. Nucleoside-diphosphate kinase (ATP:UDP) (EC 2.7.4.6), encoded by COMOFD_00341 or COMOFD_00462. Rhea 25098, 25099; KEGG R00156; MetaNetX MNXR101935.
- H2O + UTP -> H+ + Diphosphate + UMP in the cytosol. Nucleoside triphosphate pyrophosphorylase (utp) (EC 3.6.1.8, 3.6.1.9), encoded by COMOFD_00158 or COMOFD_04136. Rhea 29395, 29396; KEGG R00662; MetaNetX MNXR102055.
- ATP + H+ + Nicotinate D-ribonucleotide <-> Deamino-NAD+ + Diphosphate in the cytosol. Nicotinate-nucleotide adenylyltransferase (EC 2.7.7.1, 2.7.7.18), encoded by COMOFD_04828. Rhea 22860, 22861; KEGG R03005; MetaNetX MNXR101978.
- CMP + H2O -> Cytidine + Phosphate in the cytosol. 5'-nucleotidase (CMP) (EC 3.1.3.5, 3.1.3.91), encoded by COMOFD_00524. Rhea 29367, 29368; KEGG R00511; MetaNetX MNXR102034.
- AMP + H2O -> Adenosine + Phosphate in the cytosol. 5'-nucleotidase (AMP) (EC 3.1.3.5), encoded by COMOFD_00524 or COMOFD_03840 or COMOFD_05896. Rhea 29375, 29376; KEGG R00183; MetaNetX MNXR102037.
- Adenosine + H2O + H+ -> Inosine + Ammonium in the cytosol. Adenosine deaminase (EC 3.5.4.4), encoded by COMOFD_00387 or COMOFD_03087 or COMOFD_06366. Rhea 24408, 24409; KEGG R01560; MetaNetX MNXR95432.
- Adenosine + ATP -> ADP + AMP + H+ in the cytosol. Adenosine kinase (EC 2.7.1.20, 2.7.1.74), encoded by COMOFD_00462. Rhea 20824, 20825; KEGG R00185; MetaNetX MNXR95456.
- GTP + H2O -> GDP + H+ + Phosphate in the cytosol. Nucleoside-triphosphatase (GTP) (EC 3.6.1.15, 3.6.1.5, 3.6.5.1, 3.6.5.2, 3.6.5.3, 3.6.5.4, 3.6.5.5, 3.6.5.6), encoded by COMOFD_02522 or COMOFD_02834 or COMOFD_04718 or COMOFD_04741 or COMOFD_04930 or COMOFD_05567 or COMOFD_06207 or COMOFD_06217 or (COMOFD_04929 and COMOFD_04930 and COMOFD_06029). Rhea 19669, 19670; KEGG R00335; MetaNetX MNXR102043.
- GTP + H2O -> GMP + H+ + Diphosphate in the cytosol. Nucleoside triphosphate pyrophosphorylase (gtp) (EC 3.6.1.-, 3.6.1.8, 3.6.1.9), encoded by COMOFD_04136 or COMOFD_04335. Rhea 29391, 29392; KEGG R00426; MetaNetX MNXR102052.
- ATP + H2O -> AMP + H+ + Diphosphate in the cytosol. Nucleoside triphosphate pyrophosphorylase (atp) (EC 3.6.1.8, 3.6.1.9), encoded by COMOFD_01610 or COMOFD_04136. Rhea 14245, 14246; KEGG R00087; MetaNetX MNXR102054.
- GTP + H2O -> Guanosine + Inorganic triphosphate in the cytosol. Nucleoside triphosphate tripolyhydrolase, encoded by COMOFD_03807. Rhea 30559, 30560; MetaNetX MNXR102058.
- ADP + Reduced thioredoxin -> DADP + H2O + Oxidized thioredoxin in the cytosol. Ribonucleoside-diphosphate reductase (ADP) (EC 1.17.4.1), encoded by COMOFD_03766 or COMOFD_04146 or (COMOFD_04164 and COMOFD_04210 and COMOFD_04878) or (COMOFD_04164 and COMOFD_04210 and COMOFD_05309) or (COMOFD_04164 and COMOFD_04210 and COMOFD_06137). KEGG R02017; MetaNetX MNXR104060.
- ATP + DAMP <-> ADP + DADP in the cytosol. Deoxyadenylate kinase (EC 2.7.4.11, 2.7.4.13, 2.7.4.3), encoded by COMOFD_00462. Rhea 23100, 23101; KEGG R01547; MetaNetX MNXR96117.
- ATP + DADP <-> ADP + DATP in the cytosol. Nucleoside-diphosphate kinase (ATP:dADP) (EC 2.7.4.6), encoded by COMOFD_00341 or COMOFD_00462. Rhea 27674, 27675; KEGG R01137; MetaNetX MNXR101940.
- DATP + H2O + H+ -> DITP(4-) + Ammonium in the cytosol. DATP amine hydrolysis (spontaneous), spontaneous (no gene). MetaNetX MNXR97174.
- DITP(4-) + H2O -> DIMP C10H12N4O7P + H+ + Diphosphate in the cytosol. Nucleoside triphosphate pyrophosphorylase (ditp) (EC 3.6.1.-, 3.6.1.66), encoded by COMOFD_05182. Rhea 28342, 28343; KEGG R03531; MetaNetX MNXR102050.
- DIMP C10H12N4O7P + H2O -> Deoxyinosine + Phosphate in the cytosol. 5'-nucleotidase (dIMP), encoded by COMOFD_00524 or COMOFD_05896. Rhea 29383, 29384; MetaNetX MNXR102031.
- DATP + H2O -> DAMP + H+ + Diphosphate in the cytosol. Nucleoside triphosphate pyrophosphorylase (datp) (EC 3.6.1.19, 3.6.1.9), encoded by COMOFD_04136 or COMOFD_06330. Rhea 28334, 28335; MetaNetX MNXR97173.
- DAMP + H2O -> Deoxyadenosine + Phosphate in the cytosol. 5'-nucleotidase (dAMP) (EC 3.1.3.5, 3.1.3.89), encoded by COMOFD_00524. Rhea 29371, 29372; KEGG R02088; MetaNetX MNXR102036.
- Deoxyadenosine + H2O + H+ -> Deoxyinosine + Ammonium in the cytosol. Deoxyadenosine deaminase (EC 3.5.4.4), encoded by COMOFD_03087 or COMOFD_06366. Rhea 28190, 28191; KEGG R02556; MetaNetX MNXR97076.
- ADP + Glutaredoxin (reduced) -> DADP + Glutaredoxin (oxidized) + H2O in the cytosol. Ribonucleoside-diphosphate reductase (ADP) (glutaredoxin), encoded by COMOFD_04435. MetaNetX MNXR104061.
- GDP + Reduced thioredoxin -> DGDP + H2O + Oxidized thioredoxin in the cytosol. Ribonucleoside-diphosphate reductase (GDP) (EC 1.17.4.1), encoded by COMOFD_03766 or COMOFD_04146 or (COMOFD_04164 and COMOFD_04210 and COMOFD_04878) or (COMOFD_04164 and COMOFD_04210 and COMOFD_05309) or (COMOFD_04164 and COMOFD_04210 and COMOFD_06137). KEGG R02019; MetaNetX MNXR104062.
- ATP + DGMP <-> ADP + DGDP in the cytosol. Deoxyguanylate kinase (dGMP:ATP) (EC 2.7.4.12, 2.7.4.13, 2.7.4.8), encoded by COMOFD_05501. Rhea 12697, 12698; KEGG R02090; MetaNetX MNXR97320.
- ATP + DGDP <-> ADP + DGTP in the cytosol. Nucleoside-diphosphate kinase (ATP:dGDP) (EC 2.7.4.6), encoded by COMOFD_00341 or COMOFD_00462. Rhea 27690, 27691; KEGG R01857; MetaNetX MNXR96118.
- DGTP + H2O -> DGMP + H+ + Diphosphate in the cytosol. Nucleoside triphosphate pyrophosphorylase (dgtp) (EC 3.6.1.-, 3.6.1.19, 3.6.1.9), encoded by COMOFD_04136 or COMOFD_04335. Rhea 28362, 28363; KEGG R01855; MetaNetX MNXR102049.
- DGMP + H2O -> Deoxyguanosine + Phosphate in the cytosol. 5'-nucleotidase (dGMP) (EC 3.1.3.5, 3.1.3.89), encoded by COMOFD_00524 or COMOFD_05896. Rhea 29379, 29380; KEGG R01968; MetaNetX MNXR102038.
- DGTP + H2O -> Deoxyguanosine + Inorganic triphosphate in the cytosol. Nucleoside triphosphate tripolyhydrolase (EC 3.1.5.1), encoded by COMOFD_03807. Rhea 15193, 15194; KEGG R01856; MetaNetX MNXR102057.
- GDP + Glutaredoxin (reduced) -> DGDP + Glutaredoxin (oxidized) + H2O in the cytosol. Ribonucleoside-diphosphate reductase (GDP) (glutaredoxin), encoded by COMOFD_04435. MetaNetX MNXR104063.
- Reduced thioredoxin + UDP -> DUDP + H2O + Oxidized thioredoxin in the cytosol. Ribonucleoside-diphosphate reductase (UDP) (EC 1.17.4.1), encoded by COMOFD_03766 or COMOFD_04146 or (COMOFD_04164 and COMOFD_04210 and COMOFD_04878) or (COMOFD_04164 and COMOFD_04210 and COMOFD_05309) or (COMOFD_04164 and COMOFD_04210 and COMOFD_06137). KEGG R02018; MetaNetX MNXR104066.
- Glutaredoxin (reduced) + UDP -> DUDP + Glutaredoxin (oxidized) + H2O in the cytosol. Ribonucleoside-diphosphate reductase (UDP) (glutaredoxin), encoded by COMOFD_04435. MetaNetX MNXR104067.